Model_Night (LucianaMartins26/DielModels): Reactions with no subsystem (part 5 of 8)
Organism: Arabidopsis thaliana
1455 reactions.

717. coronatine-responsive protein / coronatine-induced protein 1 (CORI1) (R05618_c_Night)
   Chlorophyll a_c Night + H2O_c Night => Phytol Night + Chlorophyllide Night  (cytosol Night)

718. 3-oxoacyl-[acyl-carrier protein] reductase, chloroplast / 3-ketoacyl-acyl carrier protein reductase (R04953_c_Night)
   (R)-3-Hydroxyhexanoyl-[acp] Night + NADP+ Night <=> 3-Oxohexanoyl-[acp] Night + NADPH Night  (cytosol Night)

719. dihydroflavonol 4-reductase (dihydrokaempferol 4-reductase) (DFR) (R03636_c_Night)
   NADPH Night + Taxifolin Night => Leucocyanidin Night + NADP+ Night  (cytosol Night)

720. leucoanthocyanidin dioxygenase, putative / anthocyanidin synthase, putative (R05036_c_Night)
   2-Oxoglutarate_c Night + Leucocyanidin Night + Oxygen_c Night => Cyanidin Night + CO2_c Night + 2 H2O_c Night + Succinate_c Night  (cytosol Night)

721. UDP-glucoronosyl/UDP-glucosyl transferase family protein (R06535_c_Night)
   Cyanidin Night + UDP-glucose Night => Cyanidin 3-O-glucoside Night + UDP Night  (cytosol Night)

722. dihydroflavonol 4-reductase (dihydrokaempferol 4-reductase) family (BAN) (R06542_c_Night)
   Cyanidin Night + 2 NADP+ Night => (-)-Epicatechin Night + H+_c Night + 2 NADPH Night  (cytosol Night)

723. glutamyl-tRNA reductase 2 / GluTR (HEMA2) (R04109_c_Night)
   H+_c Night + L-Glutamyl-tRNA(Glu)_c Night + NADPH Night => NADP+ Night + (S)-4-Amino-5-oxopentanoate Night + tRNA(Glu)_c Night  (cytosol Night)

724. 3-oxoacyl-[acyl-carrier protein] reductase, chloroplast / 3-ketoacyl-acyl carrier protein reductase (R04964_c_Night)
   (R)-3-Hydroxydodecanoyl-[acp] Night + NADP+ Night <=> 3-Oxododecanoyl-[acp] Night + NADPH Night  (cytosol Night)

725. cinnamyl-alcohol dehydrogenase (CAD) (R03918_c_Night)
   Sinapoyl aldehyde Night + NADPH Night => NADP+ Night + Sinapyl alcohol_c Night  (cytosol Night)

726. ketol-acid reductoisomerase (R05068_c_Night)
   (R)-2,3-Dihydroxy-3-methylpentanoate Night + NADP+ Night <=> (R)-3-Hydroxy-3-methyl-2-oxopentanoate Night + H+_c Night + NADPH Night  (cytosol Night)

727. dihydrodipicolinate reductase-related protein (R04198_c_Night)
   H+_c Night + L-2,3-Dihydrodipicolinate Night + NADH Night => 2,3,4,5-Tetrahydrodipicolinate Night + NAD+ Night  (cytosol Night)

728. Succinyl-CoA:2,3,4,5-tetrahydropyridine-2,6-dicarboxylate N-succinyltransferase (R04365_c_Night)
   2,3,4,5-Tetrahydrodipicolinate Night + H2O_c Night + Succinyl-CoA Night => N-Succinyl-2-L-amino-6-oxoheptanedioate Night + CoA_c Night  (cytosol Night)

729. N-Succinyl-L-2,6-diaminoheptanedioate:2-ocoglytarate amino-transferase (R04475_c_Night)
   L-Glutamate_c Night + N-Succinyl-2-L-amino-6-oxoheptanedioate Night => N-Succinyl-LL-2,6-diaminoheptanedioate Night + 2-Oxoglutarate_c Night  (cytosol Night)

730. aspartate aminotransferase, cytoplasmic isozyme 2 / transaminase A (ASP4) (R02433_c_Night)
   2-Oxoglutarate_c Night + L-Cysteate Night <=> 3-Sulfopyruvate Night + Glutamate Night  (cytosol Night)

731. gamma-glutamyltranspeptidase family protein (R03971_c_Night)
   3-Cyano-L-alanine Night + Glutamate Night => gamma-Glutamyl-beta-aminopropiononitrile Night + CO2_c Night + H2O_c Night  (cytosol Night)

732. purple acid phosphatase, putative (R03024_c_Night)
   4-Nitrophenyl phosphate Night + H2O_c Night => 4-Nitrophenol Night + Orthophosphate_c Night  (cytosol Night)

733. dihydropyrimidinase (R03055_c_Night)
   5,6-Dihydrothymine Night + H2O_c Night <=> 3-Ureidoisobutyrate Night  (cytosol Night)

734. beta-ureidopropionase (R04666_c_Night)
   3-Ureidoisobutyrate Night + H2O_c Night => 3-Aminoisobutanoate Night + CO2_c Night + NH3_c Night  (cytosol Night)

735. leukotriene-A4 hydrolase-related protein (R03057_c_Night)
   Leukotriene A4 Night + H2O_c Night => Leukotriene B4 Night  (cytosol Night)

736. nitrilase 2 (NIT2) (R03093_c_Night)
   3-Indoleacetonitrile Night + 2 H2O_c Night => Indole-3-acetate Night + NH3_c Night  (cytosol Night)

737. copper amine oxidase, putative (R03139_c_Night)
   1,3-Diaminopropane Night + H2O_c Night + Oxygen_c Night => H2O2 Night + NH3_c Night + beta-Aminopropion aldehyde Night  (cytosol Night)

738. 2-dehydro-3-deoxyphosphooctonate aldolase, putative / phospho-2-dehydro-3-deoxyoctonate aldolase, putative / 3-deoxy-D-manno-octulosonic acid 8-phosphate synthetase, putative (R03254_c_Night)
   D-Arabinose 5-phosphate Night + H2O_c Night + Phosphoenolpyruvate_c Night => 3-Deoxy-D-manno-octulosonate 8-phosphate Night + Orthophosphate_c Night  (cytosol Night)

739. 3-deoxy-manno-octulosonate-8-phosphatase (R03350_c_Night)
   3-Deoxy-D-manno-octulosonate 8-phosphate Night + H2O_c Night => 3-Deoxy-D-manno-octulosonate Night + Orthophosphate_c Night  (cytosol Night)

740. aldehyde dehydrogenase, mitochondrial (ALDH3) (R03283_c_Night)
   4-Trimethylammoniobutanal Night + H2O_c Night + NAD+ Night => 4-Trimethylammoniobutanoate Night + H+_c Night + NADH Night  (cytosol Night)

741. 3-isopropylmalate dehydrogenase, chloroplast, putative (R04426_c_Night)
   (2R,3S)-3-Isopropylmalate Night + NAD+ Night <=> (2S)-2-Isopropyl-3-oxosuccinate Night + H+_c Night + NADH Night  (cytosol Night)

742. pyridoxal-5'-phosphate-dependent enzyme, beta family protein (R04859_c_Night)
   H+_c Night + O-Acetyl-L-serine Night + Thioredoxin Night + Thiosulfate Night => Acetate_c Night + L-Cysteine Night + Oxidized thioredoxin Night + Sulfite Night  (cytosol Night)

743. ATNFS1/ATNIFS1/NFS1/NIFS1 (ARABIOPSIS THALIANA NITROGEN FIXATION S HOMOLOG 1); cysteine desulfurase/ transaminase (R07460_c_Night)
   C15811 Night + L-Cysteine Night => C15812 Night + L-Alanine_c Night  (cytosol Night)

744. sulphite reductase (R00859_c_Night)
   3 Reduced ferredoxin Night + Sulfite Night => 3 H2O_c Night + Hydrogen sulfide_c Night + 3 Oxidized ferredoxin Night  (cytosol Night)

745. glycosyl hydrolase family 35 protein (R03355_c_Night)
   beta-D-Galactosyl-1,4-beta-D-glucosylceramide Night + H2O_c Night => Glucosylceramide Night + beta-D-Galactose Night  (cytosol Night)

746. 3(2),5-bisphosphate nucleotidase (R03393_c_Night)
   1D-myo-Inositol 1,4-bisphosphate Night + H2O_c Night => Orthophosphate_c Night + myo-Inositol 4-phosphate Night  (cytosol Night)

747. 3(2),5-bisphosphate nucleotidase (R03427_c_Night)
   1D-myo-Inositol 1,3,4-trisphosphate Night + H2O_c Night => D-myo-Inositol 3,4-bisphosphate Night + Orthophosphate_c Night  (cytosol Night)

748. glycosyl hydrolase family 3 protein (R03527_c_Night)
   D-Glucoside Night + H2O_c Night => ROH Night + alpha-D-Glucose_c Night  (cytosol Night)

749. IAA-amino acid hydrolase 1 (ILR1) (R03540_c_Night)
   Maleamate Night + H2O_c Night => Maleic acid Night + NH3_c Night  (cytosol Night)

750. nitrilase 2 (NIT2) (R03542_c_Night)
   alpha-Aminopropiononitrile Night + 2 H2O_c Night => Alanine Night + NH3_c Night  (cytosol Night)

751. glycosyl hydrolase family 35 protein (R03616_c_Night)
   3-beta-D-Galactosyl-sn-glycerol Night + H2O_c Night => Galactose Night + Glycerol Night  (cytosol Night)

752. gamma-glutamyltranspeptidase family protein (R03867_c_Night)
   Leukotriene C4 Night + H2O_c Night => Leukotriene D4 Night + Glutamate Night  (cytosol Night)

753. aldehyde dehydrogenase, mitochondrial (ALDH3) (R03869_c_Night)
   H2O_c Night + NAD+ Night + (S)-Methylmalonate semialdehyde Night => Methylmalonate Night + NADH Night  (cytosol Night)

754. enoyl-[acyl-carrier protein] reductase [NADH], chloroplast, putative / NADH-dependent enoyl-ACP reductase, putative (R04429_c_Night)
   Butyryl-[acp] Night + NAD+ Night <=> But-2-enoyl-[acyl-carrier protein] Night + NADH Night  (cytosol Night)

755. crotonoyl-[acyl-carrier-protein] hydratase (R04428_c_Night)
   (3R)-3-Hydroxybutanoyl-[acyl-carrier protein] Night <=> But-2-enoyl-[acyl-carrier protein] Night + H2O_c Night  (cytosol Night)

756. magnesium-chelatase subunit chlD, chloroplast, putative / Mg-protoporphyrin IX chelatase, putative (CHLD) (R03877_c_Night)
   Magnesium Night + ATP_c Night + H2O_c Night + Protoporphyrin Night => Magnesium protoporphyrin Night + ADP_c Night + 2 H+_c Night + Orthophosphate_c Night  (cytosol Night)

757. dihydroflavonol 4-reductase (dihydrokaempferol 4-reductase) (DFR) (R04901_c_Night)
   Eriodictyol Night + H+_c Night + NADPH Night => cis-3,4-leucopelargonidin:NADP+ 4-oxidoreductase; Luteoforol Night + NADP+ Night  (cytosol Night)

758. isoflavone reductase, putative (R05396_c_Night)
   NADP+ Night + cis-2,3-Dihydrodiol 1,1,1-Trichloro-2,2-bis(4'-chlorophenyl)ethane Night => 2,3-Dihydroxy 1,1,1-Trichloro-2,2-bis(4'-chlorophenyl)ethane Night + H+_c Night + NADPH Night  (cytosol Night)

759. dihydroflavonol 4-reductase (dihydrokaempferol 4-reductase) (DFR) (R05038_c_Night)
   Dihydromyricetin Night + H+_c Night + NADPH Night => Leucodelphinidin Night + NADP+ Night  (cytosol Night)

760. leucoanthocyanidin dioxygenase, putative / anthocyanidin synthase, putative (R05037_c_Night)
   Leucodelphinidin Night + 2-Oxoglutarate_c Night + Oxygen_c Night => Delphinidin Night + CO2_c Night + 2 H2O_c Night + Succinate_c Night  (cytosol Night)

761. UDP-glucoronosyl/UDP-glucosyl transferase family protein (R06536_c_Night)
   Delphinidin Night + UDP-glucose Night => Delphinidin 3-O-glucoside Night + UDP Night  (cytosol Night)

762. UDP-glucoronosyl/UDP-glucosyl transferase family protein  [SP:sp:UGAGT_ARATH] (R07911_c_Night)
   Delphinidin 3-O-glucoside Night + UDP-glucose Night => Delphin Night + UDP Night  (cytosol Night)

763. dihydroflavonol 4-reductase (dihydrokaempferol 4-reductase) family (BAN) (R06543_c_Night)
   Delphinidin Night + 2 NADP+ Night => (-)-Epigallocatechin Night + H+_c Night + 2 NADPH Night  (cytosol Night)

764. 6-phosphogluconate dehydrogenase NAD-binding domain-containing protein (R05066_c_Night)
   (S)-3-Hydroxyisobutyrate Night + NAD+ Night <=> H+_c Night + NADH Night + (S)-Methylmalonate semialdehyde Night  (cytosol Night)

765. cytochrome P450, putative (R05265_c_Night)
   4-Nitrocatechol Night + 3 H+_c Night + Oxygen_c Night => Benzene-1,2,4-triol Night + H2O_c Night + Nitrite_c Night  (cytosol Night)

766. ketose-bisphosphate aldolase class-II family protein (R06853_c_Night)
   Benzene-1,2,4-triol Night => 2-Hydroxy-1,4-benzoquinone Night  (cytosol Night)

767. ketose-bisphosphate aldolase class-II family protein (R06854_c_Night)
   2-Hydroxy-1,4-benzoquinone Night => p-Benzoquinone Night + H2O_c Night  (cytosol Night)

768. alpha-galactosidase, putative / melibiase, putative / alpha-D-galactoside galactohydrolase, putative (R04019_c_Night)
   Digalactosylceramide Night + H2O_c Night => Galactosylceramide Night + Galactose Night  (cytosol Night)

769. glycosyl hydrolase family 1 protein (R04094_c_Night)
   Glucobrassicin Night + H2O_c Night => 3-Indoleacetonitrile Night + D-Glucose Night + Sulfate_c Night  (cytosol Night)

770. 2,3-biphosphoglycerate-independent phosphoglycerate mutase family protein / phosphoglyceromutase family protein (R04223_c_Night)
   H2O_c Night + (Z)-5-Oxohex-2-enedioate Night => 4-Hydroxy-2-oxopentanoate Night + CO2_c Night  (cytosol Night)

771. copper amine oxidase, putative (R04300_c_Night)
   4-(2-Aminoethyl)-1,2-benzenediol Night + H2O_c Night + Oxygen_c Night => 3,4-Dihydroxyphenylacetaldehyde Night + H2O2 Night + NH3_c Night  (cytosol Night)

772. ubiquitin thiolesterase otubain-like protein (R04313_c_Night)
   Protein N6,N6,N6-trimethyl-L-lysine Night + H2O_c Night => N6,N6,N6-Trimethyl-L-lysine Night + Protein Night  (cytosol Night)

773. alpha-galactosidase, putative / melibiase, putative / alpha-D-galactoside galactohydrolase, putative (R04470_c_Night)
   Digalactosyl-diacylglycerol Night + H2O_c Night => 1,2-Diacyl-3-beta-D-galactosyl-sn-glycerol Night + Galactose Night  (cytosol Night)

774. aldehyde dehydrogenase, mitochondrial (ALDH3) (R04506_c_Night)
   3alpha,7alpha-Dihydroxy-5beta-cholestan-26-al Night + H2O_c Night + NAD+ Night => 3alpha,7alpha-Dihydroxy-5beta-cholestanate Night + H+_c Night + NADH Night  (cytosol Night)

775. cytochrome P450, putative (R05494_c_Night)
   Fluorene Night + 2 H+_c Night + Oxygen_c Night + 2 e- Night => Fluoren-9-ol Night + H2O_c Night  (cytosol Night)

776. expressed protein (R04513_c_Night)
   Phosphatidylinositol-3,4,5-trisphosphate Night + H2O_c Night => 1-Phosphatidyl-D-myo-inositol 4,5-bisphosphate Night + Orthophosphate_c Night  (cytosol Night)

777. DNA repair protein / transcription factor protein (UVH6) (R04621_c_Night)
   Dihydroneopterin phosphate Night + H2O_c Night => 2-Amino-4-hydroxy-6-(D-erythro-1,2,3-trihydroxypropyl)-7,8-dihydropteridine Night + Orthophosphate_c Night  (cytosol Night)

778. dihydroneopterin aldolase, putative (R03504_c_Night)
   2-Amino-4-hydroxy-6-(D-erythro-1,2,3-trihydroxypropyl)-7,8-dihydropteridine Night => 2-Amino-4-hydroxy-6-hydroxymethyl-7,8-dihydropteridine Night + Glycolaldehyde Night  (cytosol Night)

779. DNA repair protein / transcription factor protein (UVH6) (R04638_c_Night)
   2-Amino-4-hydroxy-6-(erythro-1,2,3-trihydroxypropyl)dihydropteridine triphosphate Night + H2O_c Night => Dihydroneopterin phosphate Night + Pyrophosphate_c Night  (cytosol Night)

780. S-adenosylmethionine synthetase 1 (SAM1) (R04771_c_Night)
   Selenomethionine Night + ATP_c Night + H2O_c Night => Se-Adenosylselenomethionine Night + Orthophosphate_c Night + Pyrophosphate_c Night  (cytosol Night)

781. protein arginine N-methyltransferase family protein (R04939_c_Night)
   R Night + Se-Adenosylselenomethionine Night => CH3-R Night + Se-Adenosylselenohomocysteine Night  (cytosol Night)

782. protein arginine N-methyltransferase family protein (R05657_c_Night)
   1-Phenanthrol Night + CH3-R Night => 1-Methoxyphenanthrene Night + R Night  (cytosol Night)

783. adenosylhomocysteinase, putative / S-adenosyl-L-homocysteine hydrolase, putative / AdoHcyase, putative (R04936_c_Night)
   Se-Adenosylselenohomocysteine Night + H2O_c Night => Selenohomocysteine Night + Adenosine Night  (cytosol Night)

784. fructose-1,6-bisphosphatase, putative / D-fructose-1,6-bisphosphate 1-phosphohydrolase, putative / FBPase, putative (R04780_c_Night)
   H2O_c Night + beta-D-Fructose 1,6-bisphosphate Night => Orthophosphate_c Night + beta-D-Fructose 6-phosphate Night  (cytosol Night)

785. glucose-6-phosphate isomerase, putative (R02740_c_Night)
   alpha-D-Glucose 6-phosphate_c Night <=> beta-D-Fructose 6-phosphate Night  (cytosol Night)

786. glucose-6-phosphate isomerase, putative (R03321_c_Night)
   beta-D-Glucose 6-phosphate Night <=> beta-D-Fructose 6-phosphate Night  (cytosol Night)

787. ATP:D-fructose-6-phosphate 1-phosphotransferase (R04779_c_Night)
   ATP_c Night + beta-D-Fructose 6-phosphate Night => ADP_c Night + beta-D-Fructose 1,6-bisphosphate Night  (cytosol Night)

788. fructose-bisphosphate aldolase, putative (R01070N_c_Night)
   beta-D-Fructose 1,6-bisphosphate Night <=> Glycerone phosphate_c Night + (2R)-2-Hydroxy-3-(phosphonooxy)-propanal_c Night  (cytosol Night)

789. triosephosphate isomerase, chloroplast, putative (R01015_c_Night)
   (2R)-2-Hydroxy-3-(phosphonooxy)-propanal_c Night <=> Glycerone phosphate_c Night  (cytosol Night)

790. fructose-bisphosphate aldolase, putative (R02568_c_Night)
   D-Fructose 1-phosphate Night <=> D-Glyceraldehyde Night + Glycerone phosphate_c Night  (cytosol Night)

791. QS (QUINOLINATE SYNTHASE), quinolinate synthetase A (R04292_c_Night)
   Glycerone phosphate_c Night + Iminoaspartate Night => 2 H2O_c Night + Orthophosphate_c Night + Pyridine-2,3-dicarboxylate Night  (cytosol Night)

792. aldehyde dehydrogenase, mitochondrial (ALDH3) (R04903_c_Night)
   5-Hydroxyindoleacetaldehyde Night + H2O_c Night + NAD+ Night => 5-Hydroxyindoleacetate Night + H+_c Night + NADH Night  (cytosol Night)

793. RUB1-conjugating enzyme, putative (R04906_c_Night)
   5-Hydroxyindoleacetate Night => 5-Hydroxyindoleacetylglycine Night  (cytosol Night)

794. 1-deoxy-D-xylulose 5-phosphate reductoisomerase (DXR) (R05688_c_Night)
   1-Deoxy-D-xylulose 5-phosphate Night + H+_c Night + NADPH Night => 2-C-Methyl-D-erythritol 4-phosphate Night + NADP+ Night  (cytosol Night)

795. dicarboxylate diiron protein, putative (Crd1) (R06265_c_Night)
   H+_c Night + Magnesium protoporphyrin monomethyl ester Night + NADPH Night + Oxygen_c Night <=> 13(1)-Hydroxy-magnesium-protoporphyrin IX 13-monomethyl ester Night + H2O_c Night + NADP+ Night  (cytosol Night)

796. dicarboxylate diiron protein, putative (Crd1) (R06266_c_Night)
   13(1)-Hydroxy-magnesium-protoporphyrin IX 13-monomethyl ester Night + H+_c Night + NADPH Night + Oxygen_c Night <=> 13(1)-Oxo-magnesium-protoporphyrin IX 13-monomethyl ester Night + 2 H2O_c Night + NADP+ Night  (cytosol Night)

797. dicarboxylate diiron protein, putative (Crd1) (R06267_c_Night)
   13(1)-Oxo-magnesium-protoporphyrin IX 13-monomethyl ester Night + H+_c Night + NADPH Night + Oxygen_c Night <=> Divinylprotochlorophyllide Night + 2 H2O_c Night + NADP+ Night  (cytosol Night)

798. protochlorophyllide reductase C, chloroplast / PCR C / NADPH-protochlorophyllide oxidoreductase C (PORC) (R06286_c_Night)
   Divinylprotochlorophyllide Night + H+_c Night + NADPH Night => Divinyl chlorophyllide a Night + NADP+ Night  (cytosol Night)

799. dihydroflavonol 4-reductase (dihydrokaempferol 4-reductase) family (BAN) (R06541_c_Night)
   2 NADP+ Night + Pelargonidin Night => (-)-Epiafzelechin Night + H+_c Night + 2 NADPH Night  (cytosol Night)

800. LytB family protein (R05884_c_Night)
   1-Hydroxy-2-methyl-2-butenyl 4-diphosphate Night + H+_c Night + NADPH Night => H2O_c Night + Isopentenyl diphosphate Night + NADP+ Night  (cytosol Night)

801. glycosyl hydrolase family 1 protein / beta-glucosidase, putative (BG1) (R04937_c_Night)
   H2O_c Night => D-Xylose_c Night  (cytosol Night)

802. xylulose kinase, putative (R01432_c_Night)
   D-Xylose_c Night <=> D-Xylulose Night  (cytosol Night)

803. glycosyl hydrolase family 1 protein / beta-glucosidase, putative (BG1) (R04938_c_Night)
   H2O_c Night => L-Arabinose Night  (cytosol Night)

804. cystathionine beta-lyase, chloroplast / beta-cystathionase / cysteine lyase (CBL) (R04941_c_Night)
   Selenocystathionine Night + H2O_c Night => NH3_c Night + Pyruvate_c Night + Selenohomocysteine Night  (cytosol Night)

805. acetolactate synthase, chloroplast / acetohydroxy-acid synthase (ALS) (R03050_c_Night)
   2-(alpha-Hydroxyethyl)thiamine diphosphate Night + Pyruvate_c Night => 2-Acetolactate Night + Thiamin diphosphate_c Night  (cytosol Night)

806. acetolactate synthase, chloroplast / acetohydroxy-acid synthase (ALS) (R04672_c_Night)
   2-(alpha-Hydroxyethyl)thiamine diphosphate Night + Pyruvate_c Night => (S)-2-Acetolactate Night + Thiamin diphosphate_c Night  (cytosol Night)

807. 1-deoxy-D-xylulose 5-phosphate synthase, putative / 1-deoxyxylulose-5-phosphate synthase, putative / DXP-synthase, putative (R05636_c_Night)
   Pyruvate_c Night + (2R)-2-Hydroxy-3-(phosphonooxy)-propanal_c Night => 1-Deoxy-D-xylulose 5-phosphate Night + CO2_c Night  (cytosol Night)

808. pyruvate carboxylase (R00344_c_Night)
   ATP_c Night + HCO3- Night + Pyruvate_c Night => ADP_c Night + Orthophosphate_c Night + Oxaloacetate_c Night  (cytosol Night)

809. phosphoenolpyruvate carboxykinase [ATP], putative / PEP carboxykinase, putative / PEPCK, putative (R00341_c_Night)
   ATP_c Night + Oxaloacetate_c Night => ADP_c Night + CO2_c Night + Phosphoenolpyruvate_c Night  (cytosol Night)

810. pyruvate kinase, putative (R02320_c_Night)
   NDP Night + Phosphoenolpyruvate_c Night => Nucleoside triphosphate Night + Pyruvate_c Night  (cytosol Night)

811. glycosyl hydrolase family 3 protein (R04949_c_Night)
   Cyanoglycoside Night + H2O_c Night => Glucose Night + Cyanohydrin Night  (cytosol Night)

812. (R)-mandelonitrile lyase, putative / (R)-oxynitrilase, putative (R01409_c_Night)
   Cyanohydrin Night => Cyanide Night + Aldehyde Night  (cytosol Night)

813. (R)-mandelonitrile lyase, putative / (R)-oxynitrilase, putative (R02811_c_Night)
   Cyanohydrin Night => Ketone Night + Cyanide Night  (cytosol Night)

814. glycosyl hydrolase family 3 protein (R04998_c_Night)
   H2O_c Night + cis-beta-D-Glucosyl-2-hydroxycinnamate Night => cis-2-Hydroxycinnamate Night + D-Glucose Night  (cytosol Night)

815. aldehyde dehydrogenase, mitochondrial (ALDH3) (R05050_c_Night)
   N4-Acetylaminobutanal Night + H2O_c Night + NAD+ Night => 4-Acetamidobutanoate Night + H+_c Night + NADH Night  (cytosol Night)

816. farnesyl-diphosphate farnesyltransferase 1 / squalene synthase 1 (SQS1) (R06223_c_Night)
   H+_c Night + NADPH Night + 2 trans,trans-Farnesyl diphosphate Night => NADP+ Night + 2 Pyrophosphate_c Night + Squalene Night  (cytosol Night)

817. LKR (SACCHAROPINE DEHYDROGENASE) (R00716_c_Night)
   H2O_c Night + N6-(L-1,3-Dicarboxypropyl)-L-lysine Night + NADP+ Night <=> 2-Oxoglutarate_c Night + H+_c Night + L-Lysine Night + NADPH Night  (cytosol Night)

818. naringenin 3-dioxygenase / flavanone 3-hydroxylase (F3H) (R02444_c_Night)
   2-Oxoglutarate_c Night + Naringenin Night + Oxygen_c Night => Dihydrokaempferol Night + CO2_c Night + Succinate_c Night  (cytosol Night)

819. flavonol synthase 1 (FLS1) (R03126_c_Night)
   2-Oxoglutarate_c Night + Dihydrokaempferol Night + Oxygen_c Night => Kaempferol Night + CO2_c Night + H2O_c Night + Succinate_c Night  (cytosol Night)

820. threonine synthase, putative (R05086_c_Night)
   H2O_c Night + O-Phospho-4-hydroxy-L-threonine Night => 4-Hydroxy-L-threonine Night + Orthophosphate_c Night  (cytosol Night)

821. aldehyde dehydrogenase, mitochondrial (ALDH3) (R05119_c_Night)
   3-Butyn-1-al Night + H2O_c Night + NAD+ Night => 3-Butynoate Night + NADH Night  (cytosol Night)

822. enoyl-[acyl-carrier protein] reductase [NADH], chloroplast, putative / NADH-dependent enoyl-ACP reductase, putative (R04724_c_Night)
   Dodecanoyl-[acyl-carrier protein] Night + NAD+ Night <=> trans-Dodec-2-enoyl-[acp] Night + NADH Night  (cytosol Night)

823. alcohol dehydrogenase, putative (R04880_c_Night)
   3,4-Dihydroxyphenylethyleneglycol Night + NAD+ Night <=> 3,4-Dihydroxymandelaldehyde Night + NADH Night  (cytosol Night)

824. enoyl-[acyl-carrier protein] reductase [NADH], chloroplast, putative / NADH-dependent enoyl-ACP reductase, putative (R04955_c_Night)
   Hexanoyl-[acp] Night + NAD+ Night <=> trans-Hex-2-enoyl-[acp] Night + NADH Night  (cytosol Night)

825. enoyl-[acyl-carrier protein] reductase [NADH], chloroplast, putative / NADH-dependent enoyl-ACP reductase, putative (R04958_c_Night)
   Octanoyl-[acp] Night + NAD+ Night <=> trans-Oct-2-enoyl-[acp] Night + NADH Night  (cytosol Night)

826. enoyl-[acyl-carrier protein] reductase [NADH], chloroplast, putative / NADH-dependent enoyl-ACP reductase, putative (R04961_c_Night)
   Decanoyl-[acp] Night + NAD+ Night <=> trans-Dec-2-enoyl-[acp] Night + NADH Night  (cytosol Night)

827. enoyl-[acyl-carrier protein] reductase [NADH], chloroplast, putative / NADH-dependent enoyl-ACP reductase, putative (R04966_c_Night)
   Tetradecanoyl-[acp] Night + NAD+ Night <=> trans-Tetradec-2-enoyl-[acp] Night + NADH Night  (cytosol Night)

828. enoyl-[acyl-carrier protein] reductase [NADH], chloroplast, putative / NADH-dependent enoyl-ACP reductase, putative (R04969_c_Night)
   Hexadecanoyl-[acp] Night + NAD+ Night <=> trans-Hexadec-2-enoyl-[acp] Night + NADH Night  (cytosol Night)

829. alcohol dehydrogenase, putative (R07105_c_Night)
   Chloral hydrate Night + H+_c Night + NADH Night => Trichloroethanol Night + H2O_c Night + NAD+ Night  (cytosol Night)

830. nitrilase 2 (NIT2) (R05591_c_Night)
   Benzonitrile Night + 2 H2O_c Night => Benzoate Night + NH3_c Night  (cytosol Night)

831. threonine aldolase family protein (R05648_c_Night)
   cis-4-(1'-Hydroxynaphth-2'-yl)-2-oxobut-3-enoate Night + H2O_c Night => 1-Hydroxy-2-naphthaldehyde Night + Pyruvate_c Night  (cytosol Night)

832. hydrolase, alpha/beta fold family protein (R05825_c_Night)
   Polyneuridine aldehyde Night + H2O_c Night => 16-Epivellosimine Night + CO2_c Night + Methanol Night  (cytosol Night)

833. alpha-galactosidase, putative / melibiase, putative / alpha-D-galactoside galactohydrolase, putative (R05961_c_Night)
   Globotriaosylceramide Night + H2O_c Night <=> Lactosylceramide Night + alpha-D-Galactose Night  (cytosol Night)

834. glycosyl hydrolase family 20 protein (R05963_c_Night)
   Globoside Night + H2O_c Night <=> N-Acetyl-D-galactosamine Night + Globotriaosylceramide Night  (cytosol Night)

835. glycoside hydrolase family 47 protein (R05982_c_Night)
   G00011 Night + 4 H2O_c Night <=> G00012 Night + 4 D-Mannose Night  (cytosol Night)

836. glycosyl hydrolase family 20 protein (R06004_c_Night)
   GM2 Night + H2O_c Night => GM3 Night + N-Acetyl-D-galactosamine Night  (cytosol Night)

837. glycosyl hydrolase family 35 protein (R06010_c_Night)
   GM1 Night + H2O_c Night => GM2 Night + Galactose Night  (cytosol Night)

838. aldehyde dehydrogenase, mitochondrial (ALDH3) (R06366_c_Night)
   Perillyl aldehyde Night + H2O_c Night + NAD+ Night => Perillic acid Night + H+_c Night + NADH Night  (cytosol Night)

839. cytochrome P450 ent-kaurene oxidase (GA3) (R06291_c_Night)
   H+_c Night + NADPH Night + Oxygen_c Night + ent-Kaurene Night => Kaur-16-en-18-ol Night + H2O_c Night + NADP+ Night  (cytosol Night)

840. enoyl-CoA hydratase/isomerase family protein (R06411_c_Night)
   cis-2-Methyl-5-isopropylhexa-2,5-dienoyl-CoA Night + H2O_c Night => 3-Hydroxy-2,6-dimethyl-5-methylene-heptanoyl-CoA Night  (cytosol Night)

841. ketose-bisphosphate aldolase class-II family protein (R06413_c_Night)
   3-Hydroxy-2,6-dimethyl-5-methylene-heptanoyl-CoA Night + NAD+ Night => 2,6-Dimethyl-5-methylene-3-oxo-heptanoyl-CoA Night + H+_c Night + NADH Night  (cytosol Night)

842. cytochrome P450 ent-kaurene oxidase (GA3) (R06292_c_Night)
   H+_c Night + Kaur-16-en-18-ol Night + NADPH Night + Oxygen_c Night => Kaur-16-en-18-al Night + 2 H2O_c Night + NADP+ Night  (cytosol Night)

843. enoyl-CoA hydratase/isomerase family protein (R06412_c_Night)
   trans-2-Methyl-5-isopropylhexa-2,5-dienoyl-CoA Night + H2O_c Night => 3-Hydroxy-2,6-dimethyl-5-methylene-heptanoyl-CoA Night  (cytosol Night)

844. NAD-dependent epimerase/dehydratase family protein (R06513_c_Night)
   dTDP-glucose Night <=> 4,6-Dideoxy-4-oxo-dTDP-D-glucose Night + H2O_c Night  (cytosol Night)

845. alkaline phytoceramidase family / aPHC family (R06518_c_Night)
   Dihydroceramide Night + H2O_c Night => Sphinganine Night + Fatty acid Night  (cytosol Night)

846. copper amine oxidase, putative (R06740_c_Night)
   Cadaverine Night + H2O_c Night + Oxygen_c Night => 5-Aminopentanal Night + H2O2 Night + NH3_c Night  (cytosol Night)

847. IAA-amino acid hydrolase 1 (ILR1) (R06940_c_Night)
   N-Cyclohexylformamide Night + H2O_c Night => Cyclohexylamine Night + Formate Night  (cytosol Night)

848. enoyl-CoA hydratase/isomerase family protein (R06942_c_Night)
   5-Carboxy-2-pentenoyl-CoA Night + H2O_c Night => (3S)-3-Hydroxyadipyl-CoA Night  (cytosol Night)

849. naphthoate synthase, putative / dihydroxynaphthoic acid synthetase, putative / DHNA synthetase, putative (R07263_c_Night)
   2-Succinylbenzoyl-CoA Night <=> 1,4-Dihydroxy-2-naphthoyl-CoA Night + H2O_c Night  (cytosol Night)

850. phospholipase D alpha 2 / PLD alpha 2 (PLDALPHA2) (PLD2) / choline phosphatase 2 (R07385_c_Night)
   H2O_c Night + O-1-Alk-1-enyl-2-acyl-sn-glycero-3-phosphoethanolamine Night => 2-Acyl-1-(1-alkenyl)-sn-glycero-3-phosphate Night + Ethanolamine Night  (cytosol Night)

851. Sucrose-6-phosphate phosphohydrolase (R00805_c_Night)
   H2O_c Night + Sucrose 6-phosphate Night => Orthophosphate_c Night + Sucrose_c Night  (cytosol Night)

852. alpha-D-Glucose 6-phosphate phosphohydrolase (R01788_c_Night)
   H2O_c Night + alpha-D-Glucose 6-phosphate_c Night => Orthophosphate_c Night + alpha-D-Glucose_c Night  (cytosol Night)

853. glucoamylase (R01791_c_Night)
   Dextrin Night + H2O_c Night => 2 alpha-D-Glucose_c Night  (cytosol Night)

854. xylan 1,4-beta-xylosidase (R01433_c_Night)
   1,4-beta-D-Xylan Night + H2O_c Night => D-Xylose_c Night  (cytosol Night)

855. phosphoserine phosphatase (R00582_c_Night)
   H2O_c Night + O-Phospho-L-serine Night => L-Serine_c Night + Orthophosphate_c Night  (cytosol Night)

856. serine C-palmitoyltransferase, putative (R01281_c_Night)
   Palmitoyl-CoA Night + L-Serine_c Night => 3-Dehydrosphinganine Night + CO2_c Night + CoA_c Night  (cytosol Night)

857. Sphinganine:NADP+ 3-oxidoreductase (R02978_c_Night)
   3-Dehydrosphinganine Night + H+_c Night + NADPH Night => NADP+ Night + Sphinganine Night  (cytosol Night)

858. short-chain dehydrogenase/reductase (SDR) family protein (R08379_c_Night)
   NADP+ Night + Retinol Night <=> H+_c Night + NADPH Night + Retinal Night  (cytosol Night)

859. ent-kaurenoic acid hydroxylase, putative / cytochrome P450, putative (R06294_c_Night)
   H+_c Night + Kaur-16-en-18-oic acid Night + NADPH Night + Oxygen_c Night => ent-7alpha-Hydroxykaur-16-en-19-oic acid Night + H2O_c Night + NADP+ Night  (cytosol Night)

860. 2-Isopropylmalate hydro-lyase (R03968_c_Night)
   (2S)-2-Isopropylmalate Night <=> 2-Isopropylmaleate Night + H2O_c Night  (cytosol Night)

861. 3-Isopropylmalate hydro-lyase (R04001_c_Night)
   (2R,3S)-3-Isopropylmalate Night <=> 2-Isopropylmaleate Night + H2O_c Night  (cytosol Night)

862. L-Glutamate 5-semialdehyde:NAD+ oxidoreductase (R00245_c_Night)
   H2O_c Night + L-Glutamate 5-semialdehyde Night + NAD+ Night <=> H+_c Night + L-Glutamate_c Night + NADH Night  (cytosol Night)

863. ent-kaurenoic acid hydroxylase, putative / cytochrome P450, putative (R06295_c_Night)
   H+_c Night + NADPH Night + Oxygen_c Night + ent-7alpha-Hydroxykaur-16-en-19-oic acid Night => Gibberellin A12 aldehyde Night + 2 H2O_c Night + NADP+ Night  (cytosol Night)

864. ent-kaurenoic acid hydroxylase, putative / cytochrome P450, putative (R06297_c_Night)
   Gibberellin A12 aldehyde Night + NADPH Night + Oxygen_c Night => Gibberellin A12 Night + H2O_c Night + NADP+ Night  (cytosol Night)

865. gibberellin 20-oxidase (R06322_c_Night)
   2-Oxoglutarate_c Night + Gibberellin A12 Night + Oxygen_c Night => Gibberellin A15 open lactone Night + CO2_c Night + Succinate_c Night  (cytosol Night)

866. gibberellin 20-oxidase (R06323_c_Night)
   2-Oxoglutarate_c Night + Gibberellin A15 open lactone Night + Oxygen_c Night => Gibberellin A24 Night + CO2_c Night + H2O_c Night + Succinate_c Night  (cytosol Night)

867. gibberellin 20-oxidase (R06326_c_Night)
   Gibberellin A24 Night => Gibberellin A9 Night + CO2_c Night  (cytosol Night)

868. gibberellin 3-beta-dioxygenase / gibberellin 3 beta-hydroxylase (GA4) (R06336_c_Night)
   2-Oxoglutarate_c Night + Gibberellin A9 Night + Oxygen_c Night => Gibberellin A4 Night + CO2_c Night + Succinate_c Night  (cytosol Night)

869. gibberellin 2-oxidase / GA2-oxidase (GA2OX2) (R06338_c_Night)
   2-Oxoglutarate_c Night + Gibberellin A4 Night + Oxygen_c Night => Gibberellin A34 Night + CO2_c Night + Succinate_c Night  (cytosol Night)

870. gibberellin 2-oxidase / GA2-oxidase (GA2OX2) (R06337_c_Night)
   2-Oxoglutarate_c Night + Gibberellin A9 Night + Oxygen_c Night => Gibberellin A51 Night + CO2_c Night + Succinate_c Night  (cytosol Night)

871. N-Succinyl-LL-2,6-diaminoheptanedioate amidohydrolase (R02734_c_Night)
   H2O_c Night + N-Succinyl-LL-2,6-diaminoheptanedioate Night => LL-2,6-Diaminoheptanedioate Night + Succinate_c Night  (cytosol Night)

872. diaminopimelate epimerase family protein (R02735_c_Night)
   LL-2,6-Diaminoheptanedioate Night <=> meso-2,6-Diaminoheptanedioate Night  (cytosol Night)

873. diaminopimelate decarboxylase, putative / DAP carboxylase, putative (R00451_c_Night)
   meso-2,6-Diaminoheptanedioate Night => L-Lysine Night + CO2_c Night  (cytosol Night)

874. lysyl-tRNA synthetase, putative / lysine--tRNA ligase, putative (R03658N_c_Night)
   ATP_c Night + L-Lysine Night + tRNA(Lys)_c Night => AMP_c Night + L-Lysyl-tRNA(Lys)_c Night + Pyrophosphate_c Night  (cytosol Night)

875. LKR (SACCHAROPINE DEHYDROGENASE) (R00715_c_Night)
   N6-(L-1,3-Dicarboxypropyl)-L-lysine Night + H2O_c Night + NAD+ Night <=> 2-Oxoglutarate_c Night + H+_c Night + L-Lysine Night + NADH Night  (cytosol Night)

876. aspartate aminotransferase, cytoplasmic isozyme 2 / transaminase A (ASP4) (R02619_c_Night)
   2-Oxoglutarate_c Night + 3-Sulfino-L-alanine Night => 3-Sulfinylpyruvate Night + Glutamate Night  (cytosol Night)

877. gibberellin 2-oxidase / GA2-oxidase (GA2OX2) (R03008_c_Night)
   Gibberellin A1 Night + 2-Oxoglutarate_c Night + Oxygen_c Night => 2beta-Hydroxygibberellin 1 Night + CO2_c Night + Succinate_c Night  (cytosol Night)

878. gibberellin 20-oxidase (R03806_c_Night)
   Gibberellin A44 diacid Night + 2-Oxoglutarate_c Night + Oxygen_c Night => Gibberellin A19 Night + CO2_c Night + H2O_c Night + Succinate_c Night  (cytosol Night)

879. gibberellin 20-oxidase (R03807_c_Night)
   Gibberellin A19 Night => Gibberellin A20 Night + CO2_c Night  (cytosol Night)

880. gibberellin 2-oxidase / GA2-oxidase (GA2OX2) (R03809_c_Night)
   2-Oxoglutarate_c Night + Gibberellin A20 Night + Oxygen_c Night => Gibberellin A29 Night + CO2_c Night + Succinate_c Night  (cytosol Night)

881. L-Histidinol-phosphate phosphohydrolase (R03013_c_Night)
   H2O_c Night + L-Histidinol phosphate Night => L-Histidinol Night + Orthophosphate_c Night  (cytosol Night)

882. L-Histidinol:NAD+ oxidoreductase (R03012_c_Night)
   L-Histidinol Night + NAD+ Night => L-Histidinal Night + H+_c Night + NADH Night  (cytosol Night)

883. ent-kaurenoic acid hydroxylase, putative / cytochrome P450, putative (R06296_c_Night)
   H+_c Night + NADPH Night + Oxygen_c Night + ent-7alpha-Hydroxykaur-16-en-19-oic acid Night => 6beta,7beta-Dihydroxykaurenoic acid Night + H2O_c Night + NADP+ Night  (cytosol Night)

884. L-Histidinal:NAD+ oxidoreductase (R01163_c_Night)
   H2O_c Night + L-Histidinal Night + 2 NAD+ Night => H+_c Night + L-Histidine Night + 2 NADH Night  (cytosol Night)

885. cytochrome P450, putative (R06404_c_Night)
   H+_c Night + Oxygen_c Night + alpha-Pinene Night => Pinocarveol Night + H2O_c Night  (cytosol Night)

886. fatty-acid synthase (R04954_c_Night)
   (R)-3-Hydroxyhexanoyl-[acp] Night <=> H2O_c Night + trans-Hex-2-enoyl-[acp] Night  (cytosol Night)

887. fatty-acid synthase (R04537_c_Night)
   (3R)-3-Hydroxyoctanoyl-[acyl-carrier protein] Night <=> H2O_c Night + trans-Oct-2-enoyl-[acp] Night  (cytosol Night)

888. fatty-acid synthase (R04535_c_Night)
   (3R)-3-Hydroxydecanoyl-[acyl-carrier protein] Night <=> H2O_c Night + trans-Dec-2-enoyl-[acp] Night  (cytosol Night)

889. fatty-acid synthase (R04965_c_Night)
   (R)-3-Hydroxydodecanoyl-[acp] Night <=> H2O_c Night + trans-Dodec-2-enoyl-[acp] Night  (cytosol Night)

890. fatty-acid synthase (R04568_c_Night)
   (3R)-3-Hydroxytetradecanoyl-[acyl-carrier protein] Night <=> H2O_c Night + trans-Tetradec-2-enoyl-[acp] Night  (cytosol Night)

891. fatty-acid synthase (R04544_c_Night)
   (3R)-3-Hydroxypalmitoyl-[acyl-carrier protein] Night <=> H2O_c Night + trans-Hexadec-2-enoyl-[acp] Night  (cytosol Night)

892. Oleoyl-[acyl-carrier-protein] hydrolase (R01706_c_Night)
   H2O_c Night + Hexadecanoyl-[acp] Night <=> Hexadecanoic acid Night  (cytosol Night)

893. LL-diaminopimelate aminotransferase (R07613_c_Night)
   2-Oxoglutarate_c Night + LL-2,6-Diaminoheptanedioate Night <=> 2,3,4,5-Tetrahydrodipicolinate Night + H2O_c Night + L-Glutamate_c Night  (cytosol Night)

894. R04162_c_Night
   2-Acyl-1-alkyl-sn-glycero-3-phosphate Night + H2O_c Night => 1-Alkyl-2-acylglycerol Night + Orthophosphate_c Night  (cytosol Night)

895. inosine triphosphate pyrophosphatase, putative, HAM1 family protein (R00662_c_Night)
   H2O_c Night + UTP_c Night => Pyrophosphate_c Night + UMP Night  (cytosol Night)